Bacillus subtilis 46.1-3 (Dengtongchu/Genome-metabolic-model): Methionine Metabolism
Organism: Bacillus subtilis
22 reactions and 17 genes.
The model file names no subsystems; reactions are grouped by the subsystem or pathway that their identifiers have in BiGG, VMH, KEGG or MetaCyc, so a group may be only a fragment of its pathway.

- 1,2-Dihydroxy-5-(methylthio)pent-1-en-3-one + O2 -> 4-Methylthio-2-oxobutanoate + Formate + H+ in the cytosol. Acireductone dioxygenase (EC 1.13.11.54), no gene assigned.
- 4-Methylthio-2-oxobutanoate + L-Glutamate <-> 2-Oxoglutarate + H+ + L-Methionine in the cytosol. Methionine transaminase (EC 2.6.1.5, 2.6.1.57), encoded by NODE_18_length_68779_cov_105_125175_3.
- ATP + H2O + L-Methionine -> S-Adenosyl-L-methionine + Phosphate + Diphosphate in the cytosol. Methionine adenosyltransferase (EC 2.5.1.6), encoded by NODE_15_length_78103_cov_103_926529_33.
- S-Adenosyl-L-methionine + Cytosine <-> 5-Methylcytosine + S-Adenosyl-L-homocysteine + H+ in the cytosol. Cytosine 5 methyltransferase (EC 2.1.1.37), no gene assigned.
- S-Adenosyl-L-homocysteine + H2O -> Adenine + S-Ribosyl-L-homocysteine in the cytosol. S-adenosylhomocysteine nucleosidase (EC 3.2.2.9), encoded by NODE_30_length_55098_cov_100_763559_21.
- S-Ribosyl-L-homocysteine -> 4,5-dihydroxy-2,3-pentanedione + L-Homocysteine in the cytosol. S-ribosylhomocysteine cleavage enzyme (EC 4.4.1.21), encoded by NODE_15_length_78103_cov_103_926529_45.
- 4,5-dihydroxy-2,3-pentanedione -> (2R,4S)-2-methyl-2,4-dihydroxydihydrofuran-3-one in the cytosol. 4,5-dihydroxy-2,3-pentanedione cyclization (spontaneous), spontaneous (no gene).
- H2O + (2R,4S)-2-methyl-2,4-dihydroxydihydrofuran-3-one -> (2R,4S)-2-methyl-2,3,3,4-tetrahydroxytetrahydrofuran in the cytosol. (2R,4S)-2-methyl-2,3,3,4-tetrahydroxytetrahydrofuran synthesis (spontaneous), spontaneous (no gene).
- S-Adenosyl-L-homocysteine + H2O <-> Adenosine + L-Homocysteine in the cytosol. Adenosylhomocysteinase (EC 3.3.1.1), no gene assigned.
- L-Homocysteine + L-Serine -> L-Cystathionine + H2O in the cytosol. Cystathionine beta synthase (EC 4.2.1.22), encoded by NODE_30_length_55098_cov_100_763559_22.
- L-Cystathionine + H2O -> 2-Oxobutanoate + L-Cysteine + Ammonium in the cytosol. Cystathionine g lyase (EC 4.4.1.1), encoded by NODE_30_length_55098_cov_100_763559_23.
- L-Cysteine + O-Succinyl-L-homoserine -> L-Cystathionine + H+ + Succinate in the cytosol. O-succinylhomoserine lyase (L-cysteine) (EC 2.5.1.48), encoded by NODE_25_length_60630_cov_99_760701_6 or NODE_28_length_58367_cov_97_565164_50.
- L-Cystathionine + H2O -> L-Homocysteine + Ammonium + Pyruvate in the cytosol. Cystathionine b-lyase (EC 4.4.1.8), encoded by NODE_25_length_60630_cov_99_760701_5 or NODE_7_length_140662_cov_102_621764_142.
- S-Adenosyl-L-methionine + L-Homocysteine -> S-Adenosyl-L-homocysteine + H+ + L-Methionine in the cytosol. Homocysteine S-methyltransferase (EC 2.1.1.10), encoded by NODE_2_length_177957_cov_100_067205_10 or NODE_6_length_140871_cov_106_585337_124.
- H2O + L-Methionine -> 2-Oxobutanoate + Methanethiol + Ammonium in the cytosol. Methionine g lyase (EC 4.4.1.11), encoded by NODE_28_length_58367_cov_97_565164_50.
- 5-Methyltetrahydrofolate + L-Homocysteine -> H+ + L-Methionine + 5,6,7,8-Tetrahydrofolate in the cytosol. Methionine synthase (EC 2.1.1.13), encoded by NODE_32_length_48344_cov_99_094580_1.
- Hydrogen sulfide + O-Succinyl-L-homoserine <-> L-Homocysteine + Succinate + H+ in the cytosol. O succinylhomoserine lyase  H2S (EC 2.5.1.-, 2.5.1.48), encoded by NODE_25_length_60630_cov_99_760701_6.
- 1 2 dihydroxy 3 keto 5 methylthiopentene + O2 -> 2-keto-4-methylthiobutyrate + Formate in the cytosol. 1 2 dihydroxy 3 keto 5 methylthiopentene dioxygenase  2 keto 4 methylthiobutyrate, encoded by NODE_32_length_48344_cov_99_094580_51.
- L-Homoserine + Succinyl-CoA -> CoA + O-Succinyl-L-homoserine in the cytosol. Homoserine O-succinyltransferase (EC 2.3.1.46), encoded by NODE_4_length_149056_cov_94_768980_20.
- H2O + O-Succinyl-L-homoserine -> 2-Oxobutanoate + H+ + Ammonium + Succinate in the cytosol. O succinylhomoserine lyase  elimination   reversible (EC 2.5.1.48, 4.2.99.9), encoded by NODE_25_length_60630_cov_99_760701_6 or NODE_28_length_58367_cov_97_565164_50.
- L-Methionine Sulfoxide + Reduced thioredoxin -> H2O + L-Methionine + Oxidized thioredoxin in the cytosol. L-methionine-S-oxide reductase (EC 1.8.4.13, 1.8.4.14), encoded by NODE_13_length_87913_cov_97_447059_37 or NODE_3_length_177341_cov_106_216489_193 or (NODE_13_length_87913_cov_97_447059_37 and NODE_3_length_177341_cov_106_216489_193).
- L-methionine-R-sulfoxide + Reduced thioredoxin -> H2O + L-Methionine + Oxidized thioredoxin in the cytosol. L-methionine-R-sulfoxide reductase (EC 1.8.4.14), encoded by NODE_13_length_87913_cov_97_447059_37 or NODE_3_length_177341_cov_106_216489_193 or (NODE_13_length_87913_cov_97_447059_37 and NODE_3_length_177341_cov_106_216489_193).